One subsystem of Anabaena_variabilis_ATCC_29413_net_KBase_model (jackmeersman/ComputationalBiologyResearch), a genome-scale metabolic model of Trichormus variabilis ATCC 29413: 18 reactions and 22 genes.
The model file names no subsystems; reactions are grouped by the subsystem or pathway that their identifiers have in BiGG, VMH, KEGG or MetaCyc, so a group may be only a fragment of its pathway.

1. Succinate-semialdehyde:NADP+ oxidoreductase, EC 1.2.1.16, 1.2.1.79
   H2O + NADP + 4-Oxobutanoate → NADPH + Succinate + 2 H+  (cytosol_0)
   Genes: kb|g.472.peg.3946

2. N-Acetyl-L-aspartate amidohydrolase, EC 3.5.1.15
   H2O + N-Acetyl-L-aspartate ⇌ Acetate + L-Aspartate  (cytosol_0)
   Genes: kb|g.472.peg.890

3. L-Aspartic acid:oxygen oxidoreductase (deaminating), EC 1.4.3.16, 1.4.3.2
   H2O + O2 + L-Aspartate → NH3 + H2O2 + Oxaloacetate  (cytosol_0)
   Genes: kb|g.472.peg.5116

4. L-Aspartate:2-oxoglutarate aminotransferase, EC 2.6.1.1
   2-Oxoglutarate + L-Aspartate ⇌ L-Glutamate + Oxaloacetate  (cytosol_0)
   Genes: kb|g.472.peg.524 or kb|g.472.peg.3784 or kb|g.472.peg.4514 or kb|g.472.peg.3942

5. L glutamine D fructose 6 phosphate isomerase deaminating, EC 2.6.1.16
   L-Glutamine + D-fructose-6-phosphate ⇌ L-Glutamate + D-Glucosamine phosphate  (cytosol_0)
   Genes: kb|g.472.peg.3124

6. S 1 pyrroline 5 carboxylate NAD oxidoreductase, EC 1.5.1.12
   2 H2O + NAD + 1-Pyrroline-5-carboxylate ⇌ NADH + L-Glutamate + H+  (cytosol_0)
   Genes: kb|g.472.peg.455

7. L-Glutamate:NAD+ oxidoreductase (deaminating), EC 1.4.1.2, 1.4.1.3, 1.4.1.4
   H2O + NAD + L-Glutamate ⇌ NADH + NH3 + 2-Oxoglutarate + H+  (cytosol_0)
   Genes: kb|g.472.peg.275

8. L-Glutamate:NADP+ oxidoreductase (deaminating), EC 1.4.1.3, 1.4.1.4
   H2O + NADP + L-Glutamate ⇌ NADPH + NH3 + 2-Oxoglutarate + H+  (cytosol_0)
   Genes: kb|g.472.peg.275

9. L-Glutamate:ammonia ligase (ADP-forming), EC 6.3.1.2
   ATP + NH3 + L-Glutamate → ADP + Phosphate + L-Glutamine + H+  (cytosol_0)
   Genes: kb|g.472.peg.4906

10. L-Glutamine amidohydrolase, EC 3.5.1.2, 3.5.1.38, 6.3.5.4
   H2O + L-Glutamine → NH3 + L-Glutamate  (cytosol_0)
   Genes: ((kb|g.472.peg.807 or kb|g.472.peg.744)) or ((kb|g.472.peg.428))

11. L glutamate 1 carboxy lyase 4 aminobutanoate forming, EC 4.1.1.15
   L-Glutamate + H+ → CO2 + GABA  (cytosol_0)
   Genes: kb|g.472.peg.1270

12. L-Citrulline:L-aspartate ligase (AMP-forming), EC 6.3.4.5
   ATP + L-Aspartate + Citrulline ⇌ PPi + AMP + 2 H+ + L-Argininosuccinate  (cytosol_0)
   Genes: kb|g.472.peg.119

13. 2 Nomega L argininosuccinate arginine lyase fumarate forming, EC 4.3.2.1
   L-Argininosuccinate ⇌ L-Arginine + Fumarate  (cytosol_0)
   Genes: kb|g.472.peg.2010 or kb|g.472.peg.1402

14. L-Aspartate ammonia-lyase, EC 3.5.1.38, 4.3.1.1
   L-Aspartate ⇌ NH3 + Fumarate  (cytosol_0)
   Genes: kb|g.472.peg.4797

15. L-Alanine:glyoxylate aminotransferase, EC 2.6.1.44
   L-Alanine + Glyoxalate ⇌ Pyruvate + Glycine  (cytosol_0)
   Genes: (kb|g.472.peg.4661) and (kb|g.472.peg.4661)

16. L-Alanine:NAD+ oxidoreductase (deaminating), EC 1.4.1.1
   H2O + NAD + L-Alanine ⇌ NADH + NH3 + Pyruvate + H+  (cytosol_0)
   Genes: kb|g.472.peg.3673

17. Succinate-semialdehyde:NAD+ oxidoreductase, EC 1.2.1.16, 1.2.1.24
   H2O + NAD + 4-Oxobutanoate → NADH + Succinate + 2 H+  (cytosol_0)
   Genes: kb|g.472.peg.3946

18. Carbon dioxide ammonia ligase ADP forming carbamate phosphorylating, EC 6.3.4.16, 6.3.4.16-
   H2O + 2 ATP + CO2 + NH3 ⇌ 2 ADP + Phosphate + 3 H+ + Carbamoylphosphate  (cytosol_0)
   Genes: kb|g.472.peg.5397

Genes: kb|g.472.peg.3946, kb|g.472.peg.5116, kb|g.472.peg.2010, kb|g.472.peg.1402, kb|g.472.peg.890, kb|g.472.peg.4661, kb|g.472.peg.3124, kb|g.472.peg.455, kb|g.472.peg.275, kb|g.472.peg.4906, kb|g.472.peg.5397, kb|g.472.peg.807, kb|g.472.peg.744, kb|g.472.peg.428, kb|g.472.peg.3673, kb|g.472.peg.524, kb|g.472.peg.3784, kb|g.472.peg.4514, kb|g.472.peg.3942, kb|g.472.peg.1270, kb|g.472.peg.119, kb|g.472.peg.4797

Subsystem: Alanine, aspartate and glutamate metabolism